One subsystem of Path2Models BMID000000141654, a genome-scale metabolic model of Bacteroides helcogenes (strain ATCC 35417 / DSM 20613 / JCM 6297 / P 36-108): 20 reactions and 45 genes.
The model assigns no subsystems; reactions are grouped by the KEGG pathway of their KEGG reaction, so a group may be only a fragment of its pathway. Arrows are two-way because the pipeline did not curate directions.

reaction | equation | compartment | EC | gene rule | PMID
D-fructose-1,6-bisphosphate D-glyceraldehyde-3-phosphate-lyase (glycerone-phosphate-forming) | D-fructofuranose 1,6-bisphosphate(4-) ⇌ D-glyceraldehyde 3-phosphate + glycerone phosphate | intracellular | 4.1.2.13 | Bache_1679 or MetaCyc_GHID_1722_MONOMER | -
ATP:D-fructose-6-phosphate 1-phosphotransferase | H(+) + D-fructofuranose 1,6-bisphosphate(4-) + ADP ⇌ ATP + beta-D-fructofuranose 6-phosphate(2-) | intracellular | 2.7.1.11 | Bache_0556 or Bache_3312 or Bache_2731 or MetaCyc_GHID_575_MONOMER or MetaCyc_GHID_3394_MONOMER | -
D-Fructose-1,6-bisphosphate 1-phosphohydrolase | H2O + D-fructofuranose 1,6-bisphosphate(4-) ⇌ beta-D-fructofuranose 6-phosphate(2-) + phosphate | intracellular | 3.1.3.11 | Bache_2731 or Bache_0556 or Bache_3312 or MetaCyc_GHID_2801_MONOMER | -
(S)-malate:NAD+ oxidoreductase | H(+) + NADH(2-) + oxaloacetate ⇌ NAD(+) + (S)-malate | intracellular | 1.1.1.299, 1.1.1.37, 1.1.1.38 | Bache_0106 or Bache_0270 or MetaCyc_GHID_106_MONOMER | -
3-Phospho-D-glycerate:NAD+ 2-oxidoreductase | H(+) + NADH(2-) + 3-phospho-hydroxypyruvate ⇌ 3-phospho-D-glycerate + NAD(+) | intracellular | 1.1.1.95 | Bache_2615 or MetaCyc_GHID_2684_MONOMER | -
2-Phospho-D-glycerate 2,3-phosphomutase | 3-phospho-D-glycerate ⇌ 2-phospho-D-glycerate | intracellular | 5.4.2.1, 5.4.2.4 | Bache_0494 or Bache_1165 or Bache_2023 or Bache_2116 or MetaCyc_GHID_2171_MONOMER or MetaCyc_GHID_513_MONOMER or MetaCyc_GHID_1201_MONOMER or MetaCyc_GHID_2078_MONOMER | -
2-phospho-D-glycerate hydro-lyase (phosphoenolpyruvate-forming) | H2O + phosphoenolpyruvate ⇌ 2-phospho-D-glycerate | intracellular | 4.2.1.11 | Bache_1669 or Bache_1840 or MetaCyc_GHID_1712_MONOMER or MetaCyc_GHID_1888_MONOMER | -
3-Phosphoserine:2-oxoglutarate aminotransferase | 2-oxoglutarate + O-phospho-L-serine ⇌ 3-phospho-hydroxypyruvate + L-glutamate | intracellular | 2.6.1.52 | Bache_2616 or MetaCyc_GHID_2685_MONOMER | -
O-phospho-L-serine phosphohydrolase | H2O + O-phospho-L-serine ⇌ L-serine + phosphate | intracellular | 3.1.3.2, 3.1.3.26, 3.1.3.3, 3.1.3.8 | Bache_2328 or MetaCyc_GHID_2388_MONOMER | -
5,10-Methylenetetrahydrofolate:glycine hydroxymethyltransferase | (6R)-5,10-methylenetetrahydrofolate + H2O + glycine ⇌ L-serine + (6S)-5,6,7,8-tetrahydrofolate | intracellular | 2.1.2.1 | Bache_2475 or Bache_1675 or MetaCyc_GHID_2537_MONOMER | -
5,10-methylenetetrahydromethanopterin:glycine hydroxymethyltransferase | H2O + glycine + 5,10-methylenetetrahydromethanopterin(3-) ⇌ L-serine + 5,6,7,8-tetrahydromethanopterin(3-) | intracellular | 2.1.2.-, 2.1.2.1 | Bache_2475 | -
L-Serine:glyoxylate aminotransferase | L-serine + glyoxylate ⇌ glycine + 3-hydroxypyruvate | intracellular | 2.6.1.45 | Bache_2475 | -
acetyl-CoA:phosphate acetyltransferase | CoA + acetyl phosphate(2-) ⇌ acetyl-CoA(4-) + phosphate | intracellular | 2.3.1.8 | Bache_0354 or MetaCyc_GHID_371_MONOMER | -
Acetate:CoA ligase (AMP-forming) | diphosphate(3-) + AMP + acetyl-CoA(4-) ⇌ CoA + acetate + ATP | intracellular | 6.2.1.1 | Bache_0299 | -
ATP:acetate phosphotransferase | acetyl phosphate(2-) + ADP ⇌ acetate + ATP | intracellular | 2.7.2.1, 2.7.2.15 | Bache_0353 or MetaCyc_GHID_370_MONOMER | -
pyruvate:ferredoxin 2-oxidoreductase (CoA-acetylating) | H(+) + CO(2) + reduced ferredoxin + acetyl-CoA(4-) ⇌ CoA + oxidized ferredoxin + pyruvate | intracellular | 1.2.7.-, 1.2.7.1 | Bache_0734 or Bache_1806 or Bache_3115 or MetaCyc_GHID_3190_MONOMER | -
ATP:pyruvate,water phosphotransferase | H2O + pyruvate + ATP ⇌ 2 H(+) + AMP + phosphoenolpyruvate + phosphate | intracellular | 2.7.9.2 | Bache_0878 or MetaCyc_GHID_1458_MONOMER | -
phosphate:oxaloacetate carboxy-lyase (adding phosphate;phosphoenolpyruvate-forming) | H(+) + oxaloacetate + phosphate ⇌ CO(2) + H2O + phosphoenolpyruvate | intracellular | 4.1.1.31 | Bache_0916 | -
S-(hydroxymethyl)glutathione synthase | formaldehyde + glutathione ⇌ S-(hydroxymethyl)glutathione(1-) | intracellular | 4.4.1.22 | - | -
Hydrogen:Coenzyme F420 oxidoreductase | H(+) + reduced coenzyme F420 ⇌ H(+) + coenzyme gamma-F420-2(4-) + H2 | intracellular | 1.12.98.1 | MetaCyc_GHID_2172_MONOMER | -

Genes: Bache_1679, MetaCyc_GHID_1722_MONOMER, Bache_1669, Bache_1840, MetaCyc_GHID_1712_MONOMER, MetaCyc_GHID_1888_MONOMER, Bache_0494, Bache_1165, Bache_2023, Bache_2116, MetaCyc_GHID_2171_MONOMER, MetaCyc_GHID_513_MONOMER, MetaCyc_GHID_1201_MONOMER, MetaCyc_GHID_2078_MONOMER, Bache_0556, Bache_3312, Bache_2731, MetaCyc_GHID_575_MONOMER, MetaCyc_GHID_3394_MONOMER, MetaCyc_GHID_2801_MONOMER, Bache_0299, Bache_0106, Bache_0270, MetaCyc_GHID_106_MONOMER, Bache_2615, MetaCyc_GHID_2684_MONOMER, Bache_2616, MetaCyc_GHID_2685_MONOMER, Bache_2328, MetaCyc_GHID_2388_MONOMER, Bache_2475, Bache_1675, MetaCyc_GHID_2537_MONOMER, Bache_0354, MetaCyc_GHID_371_MONOMER, Bache_0353, MetaCyc_GHID_370_MONOMER, Bache_0734, Bache_1806, Bache_3115, MetaCyc_GHID_3190_MONOMER, Bache_0916, Bache_0878, MetaCyc_GHID_1458_MONOMER, MetaCyc_GHID_2172_MONOMER

Subsystem: Methane metabolism